output-laws-RISC_ignored_10112025 (R4d0slav/ThesisRepository): Reactions with no subsystem (part 2 of 2)
Organism: an organism or community that the file does not name
568 reactions.

reaction | equation | compartment | EC | gene rule | PMID
rx00623 | VPg + PAB8[AT1G49760] => PABP8|VPg | cytoplasm | - | - | -
rx00638 | VPg + 6K2 => 6K2|VPg | cytoplasm | - | - | -
rx00627 | VPg + PORB[AT4G27440] => PORB|VPg | cytoplasm | - | - | -
rx00628 | VPg + PORA[AT5G54190] => PORA|VPg | cytoplasm | - | - | -
rx00629 | VPg + FBA8[AT3G52930] => FBA8|VPg | cytoplasm | - | - | -
rx00630 | VPg + GSTF9[AT2G30860] => GSTF9|VPg | cytoplasm | - | - | -
rx00631 | VPg + HUP54[AT4G27450] => HUP54|VPg | cytoplasm | - | - | -
rx00632 | VPg + VDAC2[AT5G67500] => VDAC2|VPg | cytoplasm | - | - | -
rx00633 | VPg + PSBR[AT1G79040] => PSBR|VPg | cytoplasm | - | - | -
rx00634 | VPg + LOX[AT1G17420,AT1G55020,AT1G67560,AT1G72520,AT3G22400,AT3G45140,SOTUB03G034620.1.1] => LOX2|VPg | cytoplasm | - | - | -
rx00635 | VPg + P1 => P1|VPg | cytoplasm | - | - | -
rx00639 | VPg + NIa-Pro => NIa-Pro|VPg | cytoplasm | - | - | -
rx00640 | VPg + NIb => NIb|VPg | cytoplasm | - | - | -
rx00676 | VPg + BAS1[AT3G11630] => BAS1|VPg | cytoplasm | - | - | -
rx00677 | VPg + RBC[AT1G67090,AT5G38430,ATCG00490] => RBCL|VPg | cytoplasm | - | - | -
rx00678 | VPg + PSBP1[AT1G06680] => PSBP1|VPg | cytoplasm | - | - | -
rx00679 | VPg + RCA[AT2G39730] => RCA|VPg | cytoplasm | - | - | -
rx00680 | VPg + MED37E[AT5G02500] => MED37E|VPg | cytoplasm | - | - | -
rx00681 | VPg + IPP2[AT3G02780] => IPP2|VPg | cytoplasm | - | - | -
rx00682 | VPg + ABCF1[AT5G60790] => ABCF1|VPg | cytoplasm | - | - | -
rx00683 | VPg + CLPR3[AT1G09130] => CLPR3|VPg | cytoplasm | - | - | -
rx00686 | VPg + psbB[ATCG00680] => PSBB|VPg | cytoplasm | - | - | -
rx00687 | VPg + BCCP1[AT5G16390] => BCCP1|VPg | cytoplasm | - | - | -
rx00688 | VPg + GRF6[AT5G10450] => GRF6|VPg | cytoplasm | - | - | -
rx00689 | VPg + CAC2[AT5G35360] => CAC2|VPg | cytoplasm | - | - | -
rx00690 | VPg + GST[AT1G02920,AT1G02930,AT1G17170,AT2G02930,AT2G47730,AT4G02520] => GSTF2|VPg | cytoplasm | - | - | -
rx00691 | VPg + MPPBETA[AT3G02090] => MPPBETA|VPg | cytoplasm | - | - | -
rx00692 | VPg + ATPC1[AT4G04640] => ATPC1|VPg | cytoplasm | - | - | -
rx00588 | miR168[AT4G19395,MIR168] (s_miR168_nuc_g) => miR168[AT4G19395,MIR168] (s_miR168_nuc_mi) | nucleus | - | - | -
rx00589 | AGO1[AT1G48410] (s_AGO1_nuc_g) => AGO1[AT1G48410] (s_AGO1_nuc_pa) | nucleus | - | - | -
rx00594 | SAH => L-homo-cys | cytoplasm | - | - | -
rx00595 | L-homo-cys => L-Met | cytoplasm | - | - | -
rx00001 | L-Met => SAMe | cytoplasm | - | - | -
rx00002 | SAMe => ACC | cytoplasm | - | - | -
rx00003 | ACC => ET | cytoplasm | - | - | -
rx00616 | ET => ET | cytoplasm | - | - | 25580769
rx00592 | SAMe + vsiRNA => SAH + me-vsiRNA | cytoplasm | - | - | -
rx00593 | AGO1[AT1G48410] + me-vsiRNA => RISC - vsiRNA | cytoplasm | - | - | -
rx00518 | ARF[AT1G19850,AT2G33860,AT5G60450,AT5G62000] (s_ARF_nuc_pa) => ARF[AT1G19850,AT2G33860,AT5G60450,AT5G62000] (s_ARF_nuc_p) | nucleus | - | - | -
rx00624 | phospholipids => PA | cytoplasm | - | - | -
rx00625 | MKK4,5[AT1G51660,AT3G21220] (s_MKK45_cyt_p) => MKK4,5[AT1G51660,AT3G21220] (s_MKK45_cyt_pa) | cytoplasm | - | - | -
rx00514 | Glu + IsoChor => IsoChor-9-Glu | cytoplasm | - | - | -
rx00515 | IsoChor-9-Glu => N-pyruvoyl-L-Glu + SA | cytoplasm | - | - | -
rx00083 | SA => MeSA | cytoplasm | - | - | -
rx00056 | MeSA => SA | cytoplasm | - | - | -
rx00419 | SA => SA-Asp | cytoplasm | - | - | 23842113
rx00516 | IsoChor-9-Glu => N-pyruvoyl-L-Glu + SA | cytoplasm | - | - | -
rx00626 | AGO7[AT1G69440] + MIR390[AT2G38325,AT5G58465] => | cytoplasm | - | - | -
rx00567 | MSL[AT1G53470,AT1G58200,AT1G78610,AT2G17000,AT2G17010,AT3G14810,AT4G00290,AT5G10490,AT5G12080,AT5G19520] (s_MSL_cyt_p) => MSL[AT1G53470,AT1G58200,AT1G78610,AT2G17000,AT2G17010,AT3G14810,AT4G00290,AT5G10490,AT5G12080,AT5G19520] (s_MSL_cyt_pa) | cytoplasm | - | - | 35513718
rx00685 | ACT[AT5G61160] (s_ACT_nuc_g) => ACT[AT5G61160] (s_ACT_nuc_p) | nucleus | - | - | -
rx00598 | ADH1[AT1G77120] (s_ADH1_cyt_g) => ADH1[AT1G77120] (s_ADH1_cyt_p) | cytoplasm | - | - | -
rx00699 | CNGC2[AT5G15410] (s_CNGC2_cyt_p) => CNGC2[AT5G15410] (s_CNGC2_cyt_pa) | cytoplasm | - | - | 22904147
rx00703 | DELLA[AT1G14920,AT1G66350,AT2G01570,AT3G03450,AT5G17490] + GI[AT1G22770] => GAI|GI | nucleus | - | - | 31597737
rx00704 | GI[AT1G22770] + PIF4[AT2G43010] => GI|PIF4 | cytoplasm | - | - | -
rx00706 | Glu => P5C | cytoplasm | - | - | -
rx00707 | P5C => Proline accumulation | cytoplasm | - | - | -
rx00710 | ATAF1[AT1G01720] (s_ATAF1_nuc_g) => ATAF1[AT1G01720] (s_ATAF1_nuc_pa) | nucleus | - | - | -
rx00713 | PTP1a[SOTUB06G024510.1.1] (s_PTP1a_cyt_p) => PTP1a[SOTUB06G024510.1.1] (s_PTP1a_cyt_pa) | cytoplasm | - | - | 36519513
rx00712 | NAC92[AT5G39610] (s_NAC92_nuc_g) => NAC92[AT5G39610] (s_NAC92_nuc_p) | nucleus | - | - | 33501715
rx00714 | MPK4[AT4G01370] (s_MPK4_cyt_p) => MPK4[AT4G01370] (s_MPK4_cyt_pa) | cytoplasm | - | - | -
rx00723 | InsP4 => InsP5 | cytoplasm | - | - | -
rx00724 | InsP5 => InsP6 | cytoplasm | - | - | -
rx00725 | InsP6 => InsP7 | cytoplasm | - | - | -
rx00728 | InsP7 => InsP8 | cytoplasm | - | - | -
rx00736 | BSU1[AT1G03445] (s_BSU1_cyt_p) => BSU1[AT1G03445] (s_BSU1_cyt_pa) | cytoplasm | - | - | -
rx00737 | MAPKKK8[AT4G08500] (s_MAPKKK8_cyt_p) => MAPKKK8[AT4G08500] (s_MAPKKK8_cyt_pa) | cytoplasm | - | - | -
rx00729 | HSP70[AT3G12580] + HSP90[AT2G04030,AT3G07770,AT4G24190,AT5G52640,AT5G56000,AT5G56010,AT5G56030] + SGT1[AT4G11260,AT4G23570] => HSP70|HSP90|SGT1 | cytoplasm | - | - | -
rx00730 | COI1[AT2G39940] (s_COI1_cyt_p) => COI1[AT2G39940] (s_COI1_cyt_pa) | cytoplasm | - | - | -
rx00731 | TIR1[AT3G62980] (s_TIR1_cyt_p) => TIR1[AT3G62980] (s_TIR1_cyt_pa) | cytoplasm | - | - | -
rx00732 | CDPK[AT1G35670,AT2G17290,AT3G10660,AT4G09570,AT4G35310,AT5G04870,SOTUB12G031760.1.1] (s_CDPK_cyt_p) => CDPK[AT1G35670,AT2G17290,AT3G10660,AT4G09570,AT4G35310,AT5G04870,SOTUB12G031760.1.1] (s_CDPK_cyt_pa) | cytoplasm | - | - | -
rx00733 | NAC92[AT5G39610] (s_NAC92_cyt_p) => NAC92[AT5G39610] (s_NAC92_cyt_pa) | cytoplasm | - | - | -
rx00735 | BSU1[AT1G03445] (s_BSU1_cyt_p) => BSU1[AT1G03445] (s_BSU1_cyt_pa) | cytoplasm | - | - | -
rx00738 | CML12[AT2G41100] (s_CML12_cyt_p) => CML12[AT2G41100] (s_CML12_cyt_pa) | cytoplasm | - | - | -
rx00739 | PID[AT2G34650] + CML12[AT2G41100] => CML12|PID | cytoplasm | - | - | -
rx00740 | PBP1[AT5G54490] (s_PBP1_cyt_p) => PBP1[AT5G54490] (s_PBP1_cyt_pa) | cytoplasm | - | - | -
rx00741 | PBP1[AT5G54490] + PID[AT2G34650] => PBP1|PID | cytoplasm | - | - | -
rx00742 | KRP1[AT4G27280] (s_KRP1_cyt_p) => KRP1[AT4G27280] (s_KRP1_cyt_pa) | cytoplasm | - | - | -
rx00743 | KRP1[AT4G27280] + ICR1[AT1G17140] => CMI1|ICR1 | cytoplasm | - | - | -
rx00744 | BSU1[AT1G03445] (s_BSU1_cyt_p) => BSU1[AT1G03445] (s_BSU1_cyt_pa) | cytoplasm | - | - | -
rx00746 | SOD[AT1G08830,AT1G12520,AT2G28190,AT3G56350,AT5G18100] (s_SOD_cyt_g) => SOD[AT1G08830,AT1G12520,AT2G28190,AT3G56350,AT5G18100] (s_SOD_cyt_pa) | cytoplasm | - | - | -
rx00747 | HSFA1b[AT5G16820] (s_HSFA1b_cyt_p) => HSFA1b[AT5G16820] (s_HSFA1b_cyt_pa) | cytoplasm | - | - | -
rx00750 | BGLU18[AT1G52400] (s_BGLU18_cyt_p) => BGLU18[AT1G52400] (s_BGLU18_cyt_pa) | cytoplasm | - | - | 16990135
rx00755 | UGT79B2[AT4G27560] (s_UGT79B2_cyt_g) => UGT79B2[AT4G27560] (s_UGT79B2_cyt_p) | cytoplasm | - | - | -
rx00756 | UGT79B3[AT4G27570] (s_UGT79B3_cyt_g) => UGT79B3[AT4G27570] (s_UGT79B3_cyt_p) | cytoplasm | - | - | -
rx00764 | FMO1[AT1G19250] (s_FMO1_cyt_g) => FMO1[AT1G19250] (s_FMO1_cyt_p) | cytoplasm | - | - | -
rx00765 | RBOHB [SOLYC03G117980.3.1] + ROP9[SOLYC03G114070.3.1] => ROP9|SlRBOHB | cytoplasm | - | - | -
rx00766 | ALD1[AT2G13810] (s_ALD1_cyt_g) => ALD1[AT2G13810] (s_ALD1_cyt_p) | cytoplasm | - | - | -
rx00775 | HSP90[AT2G04030,AT3G07770,AT4G24190,AT5G52640,AT5G56000,AT5G56010,AT5G56030] + FKBP42[AT3G21640] => FKBP42|HSP90 | cytoplasm | - | - | -
rx00782 | CAM1[AT5G37780] + FKBP42[AT3G21640] => FKBP42|CAM | cytoplasm | - | - | -
rx00783 | MPK7[SOTUB08G028940.1.1] (s_MPK7_cyt_p) => MPK7[SOTUB08G028940.1.1] (s_MPK7_cyt_pa) | cytoplasm | - | - | -
rx00785 | ELF3[AT2G25930] (s_ELF3_cyt_pa) => ELF3[AT2G25930] (s_ELF3_cyt_p) | cytoplasm | - | - | -
rx00788 | GA20ox[AT1G44090,AT1G60980,AT4G25420,AT5G07200,AT5G51810,SOTUB01G031210.1.1,SOTUB03G007160.1.1,SOTUB09G017710.1.1,SOTUB10G011620.1.1,SOTUB11G029030.1.1] (s_GA20ox_cyt_g) => GA20ox[AT1G44090,AT1G60980,AT4G25420,AT5G07200,AT5G51810,SOTUB01G031210.1.1,SOTUB03G007160.1.1,SOTUB09G017710.1.1,SOTUB10G011620.1.1,SOTUB11G029030.1.1] (s_GA20ox_cyt_p) | cytoplasm | - | - | -
rx00789 | CIPK1[AT3G17510] + CBL1[AT4G17615] => CBL1|CIPK1 | cytoplasm | - | - | -
rx00790 | CIPK1[AT3G17510] + CBL9[AT5G47100] => CBL9|CIPK1 | cytoplasm | - | - | -
rx00799 | SERK4[AT2G13790] (s_SERK4_cyt_g) => SERK4[AT2G13790] (s_SERK4_cyt_p) | cytoplasm | - | - | -
rx00827 | FKBP62[AT3G25230] + HSP90[AT2G04030,AT3G07770,AT4G24190,AT5G52640,AT5G56000,AT5G56010,AT5G56030] => FKBP62|HSP90.1 | cytoplasm | - | - | -
rx00828 | CIPK23[AT1G30270] + CBL1[AT4G17615] => CBL1|CIPK23 | cytoplasm | - | - | -
rx00829 | CBL9[AT5G47100] + CIPK23[AT1G30270] => CBL9|CIPK23 | cytoplasm | - | - | -
rx00830 | AREB/ABF[AT1G45249,AT1G49720,AT3G19290,AT4G34000] + IDD14[AT1G68130] => ABF1|IDD14 | nucleus | - | - | -
rx00831 | IDD14[AT1G68130] + AREB/ABF[AT1G45249,AT1G49720,AT3G19290,AT4G34000] => ABF2|IDD14 | nucleus | - | - | -
rx00832 | AREB/ABF[AT1G45249,AT1G49720,AT3G19290,AT4G34000] + IDD14[AT1G68130] => ABF3|IDD14 | nucleus | - | - | -
rx00833 | AREB/ABF[AT1G45249,AT1G49720,AT3G19290,AT4G34000] + IDD14[AT1G68130] => ABF4|IDD14 | nucleus | - | - | -
rx00834 | ERF-VII[AT1G53910,AT1G72360,AT2G47520,AT3G14230,AT3G16770] (s_ERFVII_cyt_p) => ERF-VII[AT1G53910,AT1G72360,AT2G47520,AT3G14230,AT3G16770] (s_ERFVII_cyt_pa) | cytoplasm | - | - | -
rx00835 | PIF4[AT2G43010] + HSFA1d[AT1G32330] => HSFA1d|PIF4 | cytoplasm | - | - | -
rx00836 | PHYA[AT1G09570] (s_PHYA_cyt_p) => PHYA[AT1G09570] (s_PHYA_cyt_pa) | cytoplasm | - | - | -
rx00839 | PIF3,4[AT1G09530,SOTUB07G016670.1.1] (s_PIF34_cyt_pa) => PIF3,4[AT1G09530,SOTUB07G016670.1.1] (s_PIF34_cyt_p) | cytoplasm | - | - | -
rx00840 | PIF3,4[AT1G09530,SOTUB07G016670.1.1] (s_PIF34_cyt_pa) => PIF3,4[AT1G09530,SOTUB07G016670.1.1] (s_PIF34_cyt_p) | cytoplasm | - | - | -
rx00841 | HY5[AT5G11260] (s_HY5_cyt_p) => HY5[AT5G11260] (s_HY5_cyt_pa) | cytoplasm | - | - | -
rx00842 | DELLA[AT1G14920,AT1G66350,AT2G01570,AT3G03450,AT5G17490] (s_DELLA_cyt_g) => DELLA[AT1G14920,AT1G66350,AT2G01570,AT3G03450,AT5G17490] (s_DELLA_cyt_p) | cytoplasm | - | - | -
rx00838 | ABI4[AT2G40220] + DELLA[AT1G14920,AT1G66350,AT2G01570,AT3G03450,AT5G17490] => ABI4|RGL2 | cytoplasm | - | - | -
rx00843 | ABI5[AT2G36270] (s_ABI5_cyt_g) => ABI5[AT2G36270] (s_ABI5_cyt_p) | cytoplasm | - | - | -
rx00846 | ABI5[AT2G36270] + HY5[AT5G11260] => ABI5|HY5 | cytoplasm | - | - | -
rx00844 | DELLA[AT1G14920,AT1G66350,AT2G01570,AT3G03450,AT5G17490] (s_DELLA_cyt_g) => DELLA[AT1G14920,AT1G66350,AT2G01570,AT3G03450,AT5G17490] (s_DELLA_cyt_p) | cytoplasm | - | - | -
rx00845 | ABI5[AT2G36270] (s_ABI5_cyt_g) => ABI5[AT2G36270] (s_ABI5_cyt_p) | cytoplasm | - | - | -
rx00847 | ABI5[AT2G36270] (s_ABI5_cyt_g) => ABI5[AT2G36270] (s_ABI5_cyt_p) | cytoplasm | - | - | -
rx00848 | NAC072[AT4G27410] (s_NAC072_cyt_g) => NAC072[AT4G27410] (s_NAC072_cyt_p) | cytoplasm | - | - | -
rx00849 | NAC072[AT4G27410] (s_NAC072_cyt_g) => NAC072[AT4G27410] (s_NAC072_cyt_p) | cytoplasm | - | - | -
rx00850 | NAC019[AT1G52890] (s_NAC019_cyt_g) => NAC019[AT1G52890] (s_NAC019_cyt_p) | cytoplasm | - | - | -
rx00851 | MPK3,6[AT2G43790,AT3G45640] (s_MPK36_cyt_p) => MPK3,6[AT2G43790,AT3G45640] (s_MPK36_cyt_pa) | cytoplasm | - | - | -
rx00852 | NAC055[AT3G15500] (s_NAC055_cyt_g) => NAC055[AT3G15500] (s_NAC055_cyt_p) | cytoplasm | - | - | -
rx00854 | NAC019[AT1G52890] (s_NAC019_cyt_g) => NAC019[AT1G52890] (s_NAC019_cyt_p) | cytoplasm | - | - | -
rx00856 | HSF[AT2G26150] (s_HSF_cyt_p) => HSF[AT2G26150] (s_HSF_cyt_pa) | cytoplasm | - | - | -
rx00857 | NAC055[AT3G15500] (s_NAC055_cyt_g) => NAC055[AT3G15500] (s_NAC055_cyt_p) | cytoplasm | - | - | -
rx00858 | NAC019[AT1G52890] (s_NAC019_cyt_g) => NAC019[AT1G52890] (s_NAC019_cyt_p) | cytoplasm | - | - | -
rx00859 | NAC072[AT4G27410] (s_NAC072_cyt_g) => NAC072[AT4G27410] (s_NAC072_cyt_p) | cytoplasm | - | - | -
rx00860 | NAC055[AT3G15500] (s_NAC055_cyt_g) => NAC055[AT3G15500] (s_NAC055_cyt_p) | cytoplasm | - | - | -
rx00861 | Ca2+ + CBL2[AT5G55990] => CBL2|Ca2+ | cytoplasm | - | - | -
rx00875 | CIPK3[AT2G26980] + CBL2|Ca2+ => CBL2|CIPK3|Ca2+ | cytoplasm | - | - | -
rx00876 | CIPK9[AT1G01140] + CBL2|Ca2+ => CBL2|CIPK9|Ca2+ | cytoplasm | - | - | -
rx00878 | CIPK26[AT5G21326] + CBL2|Ca2+ => CBL2|CIPK26|Ca2+ | cytoplasm | - | - | -
rx00862 | Ca2+ + CBL3[AT4G26570] => CBL3|Ca2+ | cytoplasm | - | - | -
rx00881 | CIPK3[AT2G26980] + CBL3|Ca2+ => CBL3|CIPK3|Ca2+ | cytoplasm | - | - | -
rx00882 | CIPK9[AT1G01140] + CBL3|Ca2+ => CBL3|CIPK9|Ca2+ | cytoplasm | - | - | -
rx00883 | CIPK26[AT5G21326] + CBL3|Ca2+ => CBL3|CIPK26|Ca2+ | cytoplasm | - | - | -
rx00863 | NAC072[AT4G27410] (s_NAC072_cyt_g) => NAC072[AT4G27410] (s_NAC072_cyt_p) | cytoplasm | - | - | -
rx00872 | JAZ[AT1G17380,AT1G19180,AT1G30135,AT1G48500,AT1G70700,AT1G72450,AT1G74950,AT2G34600,AT3G17860,AT3G43440,AT5G13220,AT5G20900] (s_JAZ_cyt_pa) => JAZ[AT1G17380,AT1G19180,AT1G30135,AT1G48500,AT1G70700,AT1G72450,AT1G74950,AT2G34600,AT3G17860,AT3G43440,AT5G13220,AT5G20900] (s_JAZ_cyt_p) | cytoplasm | - | - | -
rx00873 | JAZ[AT1G17380,AT1G19180,AT1G30135,AT1G48500,AT1G70700,AT1G72450,AT1G74950,AT2G34600,AT3G17860,AT3G43440,AT5G13220,AT5G20900] (s_JAZ_cyt_pa) => JAZ[AT1G17380,AT1G19180,AT1G30135,AT1G48500,AT1G70700,AT1G72450,AT1G74950,AT2G34600,AT3G17860,AT3G43440,AT5G13220,AT5G20900] (s_JAZ_cyt_p) | cytoplasm | - | - | -
rx00874 | JAZ[AT1G17380,AT1G19180,AT1G30135,AT1G48500,AT1G70700,AT1G72450,AT1G74950,AT2G34600,AT3G17860,AT3G43440,AT5G13220,AT5G20900] (s_JAZ_cyt_pa) => JAZ[AT1G17380,AT1G19180,AT1G30135,AT1G48500,AT1G70700,AT1G72450,AT1G74950,AT2G34600,AT3G17860,AT3G43440,AT5G13220,AT5G20900] (s_JAZ_cyt_p) | cytoplasm | - | - | -
rx00877 | JAM[AT1G01260,AT2G46510,AT4G16430] (s_JAM_cyt_pa) => JAM[AT1G01260,AT2G46510,AT4G16430] (s_JAM_cyt_p) | cytoplasm | - | - | -
rx00879 | JAM[AT1G01260,AT2G46510,AT4G16430] (s_JAM_cyt_pa) => JAM[AT1G01260,AT2G46510,AT4G16430] (s_JAM_cyt_p) | cytoplasm | - | - | -
rx00880 | JAM[AT1G01260,AT2G46510,AT4G16430] (s_JAM_cyt_pa) => JAM[AT1G01260,AT2G46510,AT4G16430] (s_JAM_cyt_p) | cytoplasm | - | - | -
rx00886 | CBL2[AT5G55990] + CIPK3[AT2G26980] => CBL2|CIPK3 | cytoplasm | - | - | -
rx00887 | CBL2[AT5G55990] + CIPK9[AT1G01140] => CBL2|CIPK9 | cytoplasm | - | - | -
rx00888 | CBL2[AT5G55990] + CIPK23[AT1G30270] => CBL2|CIPK23 | cytoplasm | - | - | -
rx00889 | CIPK26[AT5G21326] + CBL2[AT5G55990] => CBL2|CIPK26 | cytoplasm | - | - | -
rx00890 | CIPK3[AT2G26980] + CBL3[AT4G26570] => CBL3|CIPK3 | cytoplasm | - | - | -
rx00891 | CIPK9[AT1G01140] + CBL3[AT4G26570] => CBL3|CIPK9 | cytoplasm | - | - | -
rx00892 | CBL3[AT4G26570] + CIPK23[AT1G30270] => CBL3|CIPK23 | cytoplasm | - | - | -
rx00893 | CIPK26[AT5G21326] + CBL3[AT4G26570] => CBL3|CIPK26 | cytoplasm | - | - | -
rx00895 | DXPS2[AT4G15560] (s_DXPS2_cyt_g) => DXPS2[AT4G15560] (s_DXPS2_cyt_p) | cytoplasm | - | - | -
rx00896 | DXR[AT5G62790] (s_DXR_cyt_g) => DXR[AT5G62790] (s_DXR_cyt_p) | cytoplasm | - | - | -
rx00897 | DXPS2[AT4G15560] (s_DXPS2_cyt_g) => DXPS2[AT4G15560] (s_DXPS2_cyt_p) | cytoplasm | - | - | -
rx00898 | PIF3,4[SOTUB01G039200.1.1] + SP6A[SOLTU.DM.05G026370.1] => PIF3-TOC1-SP6A complex | cytoplasm | - | - | -
rx00899 | DXR[AT5G62790] (s_DXR_cyt_g) => DXR[AT5G62790] (s_DXR_cyt_p) | cytoplasm | - | - | -
rx00901 | ISPH[AT4G34350] (s_ISPH_cyt_g) => ISPH[AT4G34350] (s_ISPH_cyt_pa) | cytoplasm | - | - | -
rx00906 | MKK1[AT4G26070] (s_MKK1_cyt_p) => MKK1[AT4G26070] (s_MKK1_cyt_pa) | cytoplasm | - | - | -
rx00907 | MKK2[AT4G29810] (s_MKK2_cyt_p) => MKK2[AT4G29810] (s_MKK2_cyt_pa) | cytoplasm | - | - | -
rx00908 | MPK4[AT4G01370] (s_MPK4_cyt_p) => MPK4[AT4G01370] (s_MPK4_cyt_pa) | cytoplasm | - | - | -
rx00911 | Growth (s_Growth_cyt_pr) => Growth (s_Growth_cyt_pra) | cytoplasm | - | - | -
rx00912 | Photosynthesis (s_Photosynthesis_chl_pra) => Photosynthesis (s_Photosynthesis_chl_pr) | chloroplast | - | - | -
rx00913 | Ca2+ + CBL4[AT5G24270] => CBL4|Ca2+ | cytoplasm | - | - | -
rx00914 | CIPK24[AT5G35410] + CBL4[AT5G24270] => CBL4|CIPK24 | cytoplasm | - | - | -
rx00917 | PIF3,4[AT1G09530,SOTUB07G016670.1.1] + PHYB[AT2G18790] => PHYB-PIF3 | nucleus | - | - | -
rx00920 | SnRK2.10[AT1G60940] (s_SnRK210_cyt_p) => SnRK2.10[AT1G60940] (s_SnRK210_cyt_pa) | cytoplasm | - | - | -
rx00925 | COI1[AT2G39940] (s_COI1_cyt_p) => COI1[AT2G39940] (s_COI1_cyt_pa) | cytoplasm | - | - | -
rx00926 | CAX1[AT2G38170] (s_CAX1_cyt_p) => CAX1[AT2G38170] (s_CAX1_cyt_pa) | cytoplasm | - | - | -
rx00927 | CAX1[AT2G38170] (s_CAX1_cyt_p) => CAX1[AT2G38170] (s_CAX1_cyt_pa) | cytoplasm | - | - | -
rx00928 | CAX1[AT2G38170] (s_CAX1_cyt_p) => CAX1[AT2G38170] (s_CAX1_cyt_pa) | cytoplasm | - | - | -
rx00929 | CAX1[AT2G38170] (s_CAX1_cyt_p) => CAX1[AT2G38170] (s_CAX1_cyt_pa) | cytoplasm | - | - | -
rx00930 | CAX1[AT2G38170] (s_CAX1_cyt_p) => CAX1[AT2G38170] (s_CAX1_cyt_pa) | cytoplasm | - | - | -
rx00931 | CAX1[AT2G38170] (s_CAX1_cyt_p) => CAX1[AT2G38170] (s_CAX1_cyt_pa) | cytoplasm | - | - | -
rx00932 | CAX3[AT3G51860] (s_CAX3_cyt_p) => CAX3[AT3G51860] (s_CAX3_cyt_pa) | cytoplasm | - | - | -
rx00933 | CAX3[AT3G51860] (s_CAX3_cyt_p) => CAX3[AT3G51860] (s_CAX3_cyt_pa) | cytoplasm | - | - | -
rx00934 | CAX3[AT3G51860] (s_CAX3_cyt_p) => CAX3[AT3G51860] (s_CAX3_cyt_pa) | cytoplasm | - | - | -
rx00935 | CAX3[AT3G51860] (s_CAX3_cyt_p) => CAX3[AT3G51860] (s_CAX3_cyt_pa) | cytoplasm | - | - | -
rx00936 | CAX3[AT3G51860] (s_CAX3_cyt_p) => CAX3[AT3G51860] (s_CAX3_cyt_pa) | cytoplasm | - | - | -
rx00937 | CAX3[AT3G51860] (s_CAX3_cyt_p) => CAX3[AT3G51860] (s_CAX3_cyt_pa) | cytoplasm | - | - | -
rx00938 | CAX1[AT2G38170] (s_CAX1_cyt_p) => CAX1[AT2G38170] (s_CAX1_cyt_pa) | cytoplasm | - | - | -
rx00939 | CAX3[AT3G51860] (s_CAX3_cyt_p) => CAX3[AT3G51860] (s_CAX3_cyt_pa) | cytoplasm | - | - | -
rx00940 | NRG1.1[AT5G66900.1] (s_NRG11_cyt_p) => NRG1.1[AT5G66900.1] (s_NRG11_cyt_pa) | cytoplasm | - | - | 34140391
rx00942 | TGA[AT1G08320,AT3G12250,AT5G06950,AT5G06960] + WRKY50[AT5G26170,SOTUB04G021760.1.1] => WRKY50|TGA2 | cytoplasm | - | - | -
rx00944 | bZIP61[SOTUB07G024520.1.1] (s_bZIP61_cyt_pa) => bZIP61[SOTUB07G024520.1.1] (s_bZIP61_cyt_p) | cytoplasm | - | - | -
rx00945 | ICS1[SOTUB06G027020.1.1] (s_ICS1_cyt_g) => ICS1[SOTUB06G027020.1.1] (s_ICS1_cyt_p) | cytoplasm | - | - | -
rx00946 | SnRK2.10[AT1G60940] (s_SnRK210_cyt_p) => SnRK2.10[AT1G60940] (s_SnRK210_cyt_pa) | cytoplasm | - | - | -
rx00949 | MIZ1[AT2G41660] (s_MIZ1_cyt_pa) => MIZ1[AT2G41660] (s_MIZ1_cyt_p) | cytoplasm | - | - | -
rx00950 | MIZ1[AT2G41660] (s_MIZ1_cyt_pa) => MIZ1[AT2G41660] (s_MIZ1_cyt_p) | cytoplasm | - | - | -
rx00954 | SnRK2.10[AT1G60940] (s_SnRK210_cyt_p) => SnRK2.10[AT1G60940] (s_SnRK210_cyt_pa) | cytoplasm | - | - | -
rx00959 | SnRK2.10[AT1G60940] (s_SnRK210_cyt_p) => SnRK2.10[AT1G60940] (s_SnRK210_cyt_pa) | cytoplasm | - | - | -
rx00960 | CPK12[AT5G23580] + GRF8[AT5G65430] => CPK12|GRF8 | cytoplasm | - | - | -
rx00962 | ERF-VII[AT1G53910,AT1G72360,AT2G47520,AT3G14230,AT3G16770] (s_ERFVII_cyt_p) => ERF-VII[AT1G53910,AT1G72360,AT2G47520,AT3G14230,AT3G16770] (s_ERFVII_cyt_pa) | cytoplasm | - | - | -
rx00963 | ERF-VII[AT1G53910,AT1G72360,AT2G47520,AT3G14230,AT3G16770] (s_ERFVII_cyt_p) => ERF-VII[AT1G53910,AT1G72360,AT2G47520,AT3G14230,AT3G16770] (s_ERFVII_cyt_pa) | cytoplasm | - | - | -
rx00964 | ERF-VII[AT1G53910,AT1G72360,AT2G47520,AT3G14230,AT3G16770] (s_ERFVII_cyt_p) => ERF-VII[AT1G53910,AT1G72360,AT2G47520,AT3G14230,AT3G16770] (s_ERFVII_cyt_pa) | cytoplasm | - | - | -
rx00965 | TPK1[AT5G55630] (s_TPK1_cyt_p) => TPK1[AT5G55630] (s_TPK1_cyt_pa) | cytoplasm | - | - | -
rx00966 | AKT1[AT2G26650] + CIPK6[AT4G30960] => CIPK6|AKT1 | cytoplasm | - | - | -
rx00967 | AKT1[AT2G26650] + CIPK16[AT2G25090] => CIPK16|AKT1 | cytoplasm | - | - | -
rx00968 | CIPK23[AT1G30270] + AKT1[AT2G26650] => CIPK23|AKT1 | cytoplasm | - | - | -
rx00969 | CBL1[AT4G17615] + CIPK6[AT4G30960] => CIPK6|CBL1 | cytoplasm | - | - | -
rx00970 | CIPK6[AT4G30960] + CBL2[AT5G55990] => CIPK6|CBL2 | cytoplasm | - | - | -
rx00971 | CIPK6[AT4G30960] + CBL3[AT4G26570] => CIPK6|CBL3 | cytoplasm | - | - | -
rx00972 | CBL9[AT5G47100] + CIPK6[AT4G30960] => CIPK6|CBL9 | cytoplasm | - | - | -
rx00973 | CIPK16[AT2G25090] + CBL1[AT4G17615] => CIPK16|CBL1 | cytoplasm | - | - | -
rx00974 | CBL2[AT5G55990] + CIPK16[AT2G25090] => CIPK16|CBL2 | cytoplasm | - | - | -
rx00975 | CBL3[AT4G26570] + CIPK16[AT2G25090] => CIPK16|CBL3 | cytoplasm | - | - | -
rx00976 | CIPK16[AT2G25090] + CBL9[AT5G47100] => CIPK16|CBL9 | cytoplasm | - | - | -
rx00977 | AKT1[AT2G26650] + AIP1[AT1G07430] => AKT1|AIP1 | cytoplasm | - | - | -
rx00978 | AIP1[AT1G07430] + CIPK23[AT1G30270] => CIPK23|AIP1 | cytoplasm | - | - | -
rx00979 | CBL1[AT4G17615] + CIPK8[AT4G24400] => CIPK8|CBL1 | cytoplasm | - | - | -
rx00980 | CIPK8[AT4G24400] + CBL5[AT4G01420] => CIPK8|CBL5 | cytoplasm | - | - | -
rx00981 | CBL10[AT4G33000] + CIPK8[AT4G24400] => CIPK8|CBL10 | cytoplasm | - | - | -
rx00982 | SOS1[AT2G01980] (s_SOS1_cyt_p) => SOS1[AT2G01980] (s_SOS1_cyt_pa) | cytoplasm | - | - | -
rx00983 | CIPK24[AT5G35410] + CBL10[AT4G33000] => CIPK24|CBL10 | cytoplasm | - | - | -
rx00984 | SOS1[AT2G01980] (s_SOS1_cyt_p) => SOS1[AT2G01980] (s_SOS1_cyt_pa) | cytoplasm | - | - | -
rx00985 | Ca2+ + CBL10[AT4G33000] => CBL10|Ca2+ | cytoplasm | - | - | -
rx00234 | GST[AT1G02920,AT1G02930,AT1G17170,AT2G02930,AT2G47730,AT4G02520] (s_GST_cyt_pa) => GST[AT1G02920,AT1G02930,AT1G17170,AT2G02930,AT2G47730,AT4G02520] (s_GST_cyt_p) | cytoplasm | - | - | -
rx00149 | GST[AT1G02920,AT1G02930,AT1G17170,AT2G02930,AT2G47730,AT4G02520] (s_GST_cyt_p) => GST[AT1G02920,AT1G02930,AT1G17170,AT2G02930,AT2G47730,AT4G02520] (s_GST_cyt_pa) | cytoplasm | - | - | -
rx00384 | AHK2,3,4[AT1G27320,AT2G01830,AT5G35750] (s_AHK234_er_p) => AHK2,3,4[AT1G27320,AT2G01830,AT5G35750] (s_AHK234_er_pa) | endoplasmic reticulum | - | - | -
rx00388 | AHK2,3,4[AT1G27320,AT2G01830,AT5G35750] (s_AHK234_er_pa) => AHK2,3,4[AT1G27320,AT2G01830,AT5G35750] (s_AHK234_er_p) | endoplasmic reticulum | - | - | -
rx00385 | AHK2,3,4[AT1G27320,AT2G01830,AT5G35750] (s_AHK234_er_p) => AHK2,3,4[AT1G27320,AT2G01830,AT5G35750] (s_AHK234_er_pa) | endoplasmic reticulum | - | - | -
rx00386 | AHK2,3,4[AT1G27320,AT2G01830,AT5G35750] (s_AHK234_er_p) => AHK2,3,4[AT1G27320,AT2G01830,AT5G35750] (s_AHK234_er_pa) | endoplasmic reticulum | - | - | -
rx00387 | AHK2,3,4[AT1G27320,AT2G01830,AT5G35750] (s_AHK234_er_p) => AHK2,3,4[AT1G27320,AT2G01830,AT5G35750] (s_AHK234_er_pa) | endoplasmic reticulum | - | - | -
rx00040 | JA => MeJA | cytoplasm | - | - | 11287667
rx00696 | MeJA => JA | cytoplasm | - | - | -
rx00695 | Phenolics production => Phenolics production | cytoplasm | - | - | -
rx00096 | NPR1|NPR1 => NPR1[AT1G64280] | cytoplasm | - | - | -
rx00114 | NPR1[AT1G64280] (s_NPR1_cyt_p) => NPR1[AT1G64280] (s_NPR1_cyt_pa) | cytoplasm | - | - | -
rx00986 | NPR1[AT1G64280] + EDS1[AT3G48090] => NPR1-EDS1 | cytoplasm | - | - | -
rx00988 | NPR1[AT1G64280] + CUL3A[AT1G26830] => NPR1|CUL3A | cytoplasm | - | - | -
rx00444 | NPR1[AT1G64280] + MYC3[AT5G46760] => MYC3|NPR1 | cytoplasm | - | - | -
rx00446 | NPR1[AT1G64280] + MYC4[AT4G17880] => MYC4|NPR1 | cytoplasm | - | - | -
rx00094 | NPR1[AT1G64280] => NPR1|NPR1 | cytoplasm | - | - | -
rx00711 | EIN3(like)[AT2G27050,AT3G20770] + NPR1[AT1G64280] => EIN3|NPR1 | cytoplasm | - | - | 33501715
rx00615 | O2-deficiency => O2-deficiency | cytoplasm | - | - | 35513717
rx00009 | EIN2[AT5G03280] (s_EIN2_er_p) => EIN2[AT5G03280] (s_EIN2_er_pa) | endoplasmic reticulum | - | - | -
rx00010 | EIN2[AT5G03280] (s_EIN2_er_pa) => EIN2[AT5G03280] (s_EIN2_er_p) | endoplasmic reticulum | - | - | -
rx00525 | EIN2[AT5G03280] (s_EIN2_er_pa) => EIN2[AT5G03280] (s_EIN2_er_p) | endoplasmic reticulum | - | - | -
rx00393 | ARR-B[AT1G49190,AT1G67710,AT2G01760,AT2G25180,AT2G27070,AT3G16857,AT3G62670,AT4G16110,AT4G31920,AT5G07210,AT5G58080] (s_ARRB_nuc_p) => ARR-B[AT1G49190,AT1G67710,AT2G01760,AT2G25180,AT2G27070,AT3G16857,AT3G62670,AT4G16110,AT4G31920,AT5G07210,AT5G58080] (s_ARRB_nuc_pa) | nucleus | - | - | -
rx00390 | ARR-B[AT1G49190,AT1G67710,AT2G01760,AT2G25180,AT2G27070,AT3G16857,AT3G62670,AT4G16110,AT4G31920,AT5G07210,AT5G58080] (s_ARRB_nuc_pa) => ARR-B[AT1G49190,AT1G67710,AT2G01760,AT2G25180,AT2G27070,AT3G16857,AT3G62670,AT4G16110,AT4G31920,AT5G07210,AT5G58080] (s_ARRB_nuc_p) | nucleus | - | - | -
rx00617 | Thermotolerance => Thermotolerance | cytoplasm | - | - | 27493213
rx00311 | CAT[AT1G20620,AT1G20630,AT4G35090,SOTUB12G027890.1.1] (s_CAT_per_pa) => CAT[AT1G20620,AT1G20630,AT4G35090,SOTUB12G027890.1.1] (s_CAT_per_p) | peroxisome | - | - | -
rx00701 | CAT[AT1G20620,AT1G20630,AT4G35090,SOTUB12G027890.1.1] (s_CAT_per_p) => CAT[AT1G20620,AT1G20630,AT4G35090,SOTUB12G027890.1.1] (s_CAT_per_pa) | peroxisome | - | - | 11891305
rx00474 | PYL[AT1G01360,AT2G40330] (s_PYL_cyt_p) => PYL[AT1G01360,AT2G40330] (s_PYL_cyt_pa) | cytoplasm | - | - | -
rx00545 | PYL[AT1G01360,AT2G40330] (s_PYL_cyt_pa) => PYL[AT1G01360,AT2G40330] (s_PYL_cyt_p) | cytoplasm | - | - | 29290610, 29986898
rx00476 | SNRK2[AT1G10940,AT1G78290,AT4G33950,SOTUB02G032470.1.1] (s_SNRK2_cyt_pa) => SNRK2[AT1G10940,AT1G78290,AT4G33950,SOTUB02G032470.1.1] (s_SNRK2_cyt_p) | cytoplasm | - | - | -
rx00915 | SNRK2[AT1G10940,AT1G78290,AT4G33950,SOTUB02G032470.1.1] (s_SNRK2_cyt_p) => SNRK2[AT1G10940,AT1G78290,AT4G33950,SOTUB02G032470.1.1] (s_SNRK2_cyt_pa) | cytoplasm | - | - | -
rx00727 | RAP2-6[AT1G43160] + SNRK2[AT1G10940,AT1G78290,AT4G33950,SOTUB02G032470.1.1] => RAP2-6|SNRK2 | cytoplasm | - | - | 32619295
rx00866 | SNRK2[AT1G10940,AT1G78290,AT4G33950,SOTUB02G032470.1.1] (s_SNRK2_cyt_pa) => SNRK2[AT1G10940,AT1G78290,AT4G33950,SOTUB02G032470.1.1] (s_SNRK2_cyt_p) | cytoplasm | - | - | -
rx00918 | SNRK2[AT1G10940,AT1G78290,AT4G33950,SOTUB02G032470.1.1] (s_SNRK2_cyt_p) => SNRK2[AT1G10940,AT1G78290,AT4G33950,SOTUB02G032470.1.1] (s_SNRK2_cyt_pa) | cytoplasm | - | - | -
rx00919 | SNRK2[AT1G10940,AT1G78290,AT4G33950,SOTUB02G032470.1.1] (s_SNRK2_cyt_p) => SNRK2[AT1G10940,AT1G78290,AT4G33950,SOTUB02G032470.1.1] (s_SNRK2_cyt_pa) | cytoplasm | - | - | -
rx00923 | SNRK2[AT1G10940,AT1G78290,AT4G33950,SOTUB02G032470.1.1] (s_SNRK2_cyt_p) => SNRK2[AT1G10940,AT1G78290,AT4G33950,SOTUB02G032470.1.1] (s_SNRK2_cyt_pa) | cytoplasm | - | - | -
rx00924 | SNRK2[AT1G10940,AT1G78290,AT4G33950,SOTUB02G032470.1.1] (s_SNRK2_cyt_p) => SNRK2[AT1G10940,AT1G78290,AT4G33950,SOTUB02G032470.1.1] (s_SNRK2_cyt_pa) | cytoplasm | - | - | -
rx00952 | SNRK2[AT1G10940,AT1G78290,AT4G33950,SOTUB02G032470.1.1] (s_SNRK2_cyt_p) => SNRK2[AT1G10940,AT1G78290,AT4G33950,SOTUB02G032470.1.1] (s_SNRK2_cyt_pa) | cytoplasm | - | - | -
rx00953 | SNRK2[AT1G10940,AT1G78290,AT4G33950,SOTUB02G032470.1.1] (s_SNRK2_cyt_p) => SNRK2[AT1G10940,AT1G78290,AT4G33950,SOTUB02G032470.1.1] (s_SNRK2_cyt_pa) | cytoplasm | - | - | -
rx00957 | SNRK2[AT1G10940,AT1G78290,AT4G33950,SOTUB02G032470.1.1] (s_SNRK2_cyt_p) => SNRK2[AT1G10940,AT1G78290,AT4G33950,SOTUB02G032470.1.1] (s_SNRK2_cyt_pa) | cytoplasm | - | - | -
rx00958 | SNRK2[AT1G10940,AT1G78290,AT4G33950,SOTUB02G032470.1.1] (s_SNRK2_cyt_p) => SNRK2[AT1G10940,AT1G78290,AT4G33950,SOTUB02G032470.1.1] (s_SNRK2_cyt_pa) | cytoplasm | - | - | -
rx00590 | viral dsRNA => viral dsRNA | cytoplasm | - | - | -
rx00591 | viral dsRNA => vsiRNA | cytoplasm | - | - | -
rx00596 | viral dsRNA => viral dsRNA | cytoplasm | - | - | -
rx00826 | PHYB[AT2G18790] (s_PHYB_cyt_pa) => PHYB[AT2G18790] (s_PHYB_cyt_p) | cytoplasm | - | - | -
rx00837 | PHYB[AT2G18790] (s_PHYB_cyt_p) => PHYB[AT2G18790] (s_PHYB_cyt_pa) | cytoplasm | - | - | -
rx00864 | SRK2D[AT3G50500] (s_SRK2D_cyt_pa) => SRK2D[AT3G50500] (s_SRK2D_cyt_p) | cytoplasm | - | - | -
rx00916 | SRK2D[AT3G50500] (s_SRK2D_cyt_p) => SRK2D[AT3G50500] (s_SRK2D_cyt_pa) | cytoplasm | - | - | -
rx00921 | SRK2D[AT3G50500] (s_SRK2D_cyt_p) => SRK2D[AT3G50500] (s_SRK2D_cyt_pa) | cytoplasm | - | - | -
rx00955 | SRK2D[AT3G50500] (s_SRK2D_cyt_p) => SRK2D[AT3G50500] (s_SRK2D_cyt_pa) | cytoplasm | - | - | -
rx00865 | SRK2I[AT5G66880] (s_SRK2I_cyt_pa) => SRK2I[AT5G66880] (s_SRK2I_cyt_p) | cytoplasm | - | - | -
rx00922 | SRK2I[AT5G66880] (s_SRK2I_cyt_p) => SRK2I[AT5G66880] (s_SRK2I_cyt_pa) | cytoplasm | - | - | -
rx00951 | SRK2I[AT5G66880] (s_SRK2I_cyt_p) => SRK2I[AT5G66880] (s_SRK2I_cyt_pa) | cytoplasm | - | - | -
rx00956 | SRK2I[AT5G66880] (s_SRK2I_cyt_p) => SRK2I[AT5G66880] (s_SRK2I_cyt_pa) | cytoplasm | - | - | -
rx00885 | Phytophthora => Phytophthora | cytoplasm | - | - | -